Biotin metabolism in Acetobacterium woodii (strain ATCC 29683 / DSM 1030 / JCM 2381 / KCTC 1655)
Subsystem of Path2Models BMID000000140582, a genome-scale metabolic model of Acetobacterium woodii (strain ATCC 29683 / DSM 1030 / JCM 2381 / KCTC 1655). It holds 11 reactions and 9 genes.
The model assigns no subsystems; reactions are grouped by the KEGG pathway of their KEGG reaction, so a group may be only a fragment of its pathway. Arrows are two-way because the pipeline did not curate directions.

- H(+) + AMP + Holo-[carboxylase] ⇌ biotinyl-5'-AMP + Apo-[carboxylase] in the intracellular. Biotinyl-5'-AMP:apo-[carboxylase] ligase (AMP-forming) (EC 6.3.4.10, 6.3.4.11, 6.3.4.15, 6.3.4.9), encoded by Awo_c00660.
- H(+) + ATP + biotin ⇌ diphosphate(3-) + biotinyl-5'-AMP in the intracellular. biotin:CoA ligase (AMP-forming) (EC 6.2.1.11, 6.3.4.10, 6.3.4.11, 6.3.4.15, 6.3.4.9), encoded by Awo_c00660.
- 2 H(+) + dethiobiotin(1-) + 2 S-adenosyl-L-methionine + 2 e(-) + a sulfur acceptor ⇌ biotin + 2 5'-deoxyadenosine + 2 L-methionine zwitterion in the intracellular. dethiobiotin:sulfur sulfurtransferase (EC 2.8.1.6), encoded by Awo_c26460 or Awo_c28140.
- H(+) + NADPH + 3-Ketoglutaryl-[acp] methyl ester ⇌ NADP(+) + 3-Hydroxyglutaryl-[acp] methyl ester in the intracellular. 3-hydroxyglutaryl-[acp]-methyl-ester:NADP+ oxidoreductase (EC 1.1.1.100), encoded by Awo_c19170 or Awo_c23000 or Awo_c23350.
- H2O + Enoylglutaryl-[acp] methyl ester ⇌ 3-Hydroxyglutaryl-[acp] methyl ester in the intracellular. 3-hydroxyglutaryl-[acp]-methyl-ester hydro-lyase (EC 4.2.1.59), encoded by Awo_c19140.
- H(+) + NADPH + 3-Ketopimeloyl-[acp] methyl ester ⇌ NADP(+) + 3-Hydroxypimeloyl-[acp] methyl ester in the intracellular. 3-hydroxypimeloyl-[acp]-methyl-ester:NADP+ oxidoreductase (EC 1.1.1.100), encoded by Awo_c19170 or Awo_c23000 or Awo_c23350.
- H2O + Enoylpimeloyl-[acp] methyl ester ⇌ 3-Hydroxypimeloyl-[acp] methyl ester in the intracellular. 3-hydroxypimeloyl-[acp]-methyl-ester hydro-lyase (EC 4.2.1.59), encoded by Awo_c19140.
- 8-amino-7-oxononanoic acid zwitterion + S-adenosyl-L-methionine ⇌ 7,8-diaminononanoate cation + S-adenosyl-4-methylthio-2-oxobutanoate in the intracellular. S-Adenosyl-L-methionine:8-amino-7-oxononanoate aminotransferase (EC 2.6.1.62), encoded by MetaCyc_GI4Q_1729_MONOMER.
- 3 H(+) + dethiobiotin(1-) + ADP + phosphate ⇌ 7,8-diaminononanoate cation + CO(2) + ATP in the intracellular. 7,8-Diaminononanoate:carbon-dioxide cyclo-ligase (EC 6.3.3.3), no gene assigned.
- CO(2) + holo-[acyl-carrier protein] + 3-Ketopimeloyl-[acp] methyl ester ⇌ carboxyacetyl-[acyl-carrier protein] + Glutaryl-[acp] methyl ester in the intracellular. glutaryl-[acp]-methyl-ester:malonyl-[acyl-carrier protein] C-acyltransferase (decarboxylating) (EC 2.3.1.179, 2.3.1.41), encoded by Awo_c19160.
- CO(2) + holo-[acyl-carrier protein] + 3-Ketoglutaryl-[acp] methyl ester ⇌ carboxyacetyl-[acyl-carrier protein] + Malonyl-[acp] methyl ester in the intracellular. malonyl-[acyl-carrier protein]-methyl-ester:malonyl-[acyl-carrier protein] C-acyltransferase (EC 2.3.1.179, 2.3.1.41), encoded by Awo_c19160.

Genes: Awo_c00660, Awo_c26460, Awo_c28140, Awo_c19170, Awo_c23000, Awo_c23350, Awo_c19140, Awo_c19160, MetaCyc_GI4Q_1729_MONOMER